# Phosphatidylcholine Biosynthesis PC(20:3(8Z,11Z,14Z)/18:0) (PW132751)

Organism: Mus musculus
Category: Metabolic
Propagated by homology from PW015555

## Summary
Phosphatidylcholines (PC) are a class of phospholipids that incorporate a phosphocholine headgroup into a diacylglycerol backbone. They are the most abundant phospholipid in eukaryotic cell membranes and has both structural and signalling roles. In eukaryotes, there exist two phosphatidylcholine biosynthesis pathways: the Kennedy pathway and the methylation pathway. The Kennedy pathway begins with the direct phosphorylation of free choline into phosphocholine followed by conversion into CDP-choline and subsequently phosphatidylcholine. It is the major synthesis route in animals. The methylation pathway involves the 3 successive methylations of phosphatidylethanolamine to form phosphatidylcholine. The first reaction of the Kennedy pathway involves the cytosol-localized enzyme choline/ethanolamine kinase catalyzing the conversion of choline into phosphocholine. Second, choline-phosphate cytidylyltransferase, localized to the endoplasmic reticulum membrane, catalyzes the conversion of phosphocholine to CDP-choline. Last, choline/ethanolaminephosphotransferase catalyzes phosphatidylcholine biosynthesis from CDP-choline. It requires either magnesium or manganese ions as cofactors. A parallel Kennedy pathway forms phosphatidylethanolamine from ethanolamine - the only difference being a different enzyme, ethanolamine-phosphate cytidylyltransferase, catalyzing the second step. Phosphatidylethanolamine is also synthesized from phosphatidylserine in the mitochondrial membrane by phosphatidylserine decarboxylase. Phosphatidylethanolamine funnels into the methylation pathway in which phosphatidylethanolamine N-methyltransferase (PEMT) then catalyzes three sequential N-methylation steps to convert phosphatidylethanolamine to phosphatidylcholine. PEMT uses S-adenosyl-L-methionine as a methyl donor.

## Reactions among these elements
1. Ethanolamine + Adenosine triphosphate => O-Phosphoethanolamine + Adenosine diphosphate + Hydrogen Ion; enzyme: Choline/ethanolamine kinase (Chka)
2. Cytidine triphosphate + O-Phosphoethanolamine => Pyrophosphate + CDP-ethanolamine; enzyme: Ethanolamine-phosphate cytidylyltransferase (Pcyt2)
3. CDP-ethanolamine + DG(20:3(8Z,11Z,14Z)/18:0/0:0) => Cytidine monophosphate + PE(20:3(8Z,11Z,14Z)/18:0); enzyme: Choline/ethanolaminephosphotransferase
4. S-Adenosylmethionine + PE(20:3(8Z,11Z,14Z)/18:0) => S-Adenosylhomocysteine + PE-NMe(20:3(8Z,11Z,14Z)/18:0); enzyme: Phosphatidylethanolamine N-methyltransferase
5. PE-NMe(20:3(8Z,11Z,14Z)/18:0) + S-Adenosylmethionine => PE-NMe2(20:3(8Z,11Z,14Z)/18:0) + S-Adenosylhomocysteine; enzyme: Phosphatidylethanolamine N-methyltransferase
6. S-Adenosylmethionine + PE-NMe2(20:3(8Z,11Z,14Z)/18:0) => S-Adenosylhomocysteine + PC(20:3(8Z,11Z,14Z)/18:0); enzyme: Phosphatidylethanolamine N-methyltransferase
7. Choline + Adenosine triphosphate => Phosphorylcholine + Adenosine diphosphate; enzyme: Choline/ethanolamine kinase (Chka)
8. Phosphorylcholine + Cytidine triphosphate + Hydrogen Ion => CDP-Choline + Pyrophosphate; enzyme: Choline-phosphate cytidylyltransferase (Pcyt1a)
9. CDP-Choline + DG(20:3(8Z,11Z,14Z)/18:0/0:0) => Cytidine monophosphate + Hydrogen Ion + PC(20:3(8Z,11Z,14Z)/18:0); enzyme: Choline/ethanolaminephosphotransferase
10. PS(20:3(8Z,11Z,14Z)/18:0) => PE(20:3(8Z,11Z,14Z)/18:0) + Carbon dioxide; enzyme: Phosphatidylserine decarboxylase

## Proteins
Ethanolamine-phosphate cytidylyltransferase (Pcyt2, Q922E4); Phosphatidylethanolamine N-methyltransferase (Pemt, Q61907); Phosphatidylethanolamine N-methyltransferase (Pemt, Q8R0I1); Choline-phosphate cytidylyltransferase; Choline/ethanolamine kinase; Choline/EthanolaminePhosphoTransferase

## Genes in the diagram
Chka, Cept1

## Metabolites
Adenosine diphosphate; Adenosine triphosphate; Carbon dioxide; CDP-Choline; CDP-ethanolamine; Choline; Cytidine monophosphate; Cytidine triphosphate; DG(20:3(8Z,11Z,14Z)/18:0/0:0); Ethanolamine; Hydrogen Ion; O-Phosphoethanolamine; PC(20:3(8Z,11Z,14Z)/18:0); PE(20:3(8Z,11Z,14Z)/18:0); PE-NMe(20:3(8Z,11Z,14Z)/18:0); PE-NMe2(20:3(8Z,11Z,14Z)/18:0); Phosphorylcholine; PS(20:3(8Z,11Z,14Z)/18:0); Pyrophosphate; S-Adenosylhomocysteine; S-Adenosylmethionine